Pathway: Ribosome - Bacillus cereus ATCC 10987
KEGG pathway bca03010
Organism: Bacillus cereus ATCC 10987 (Prokaryotes > Bacteria > Bacilli > Bacillus)
Projected from a reference pathway through KEGG orthologs, so not all of it need apply to this organism.
Class: Genetic Information Processing > Translation

Genes:
- rpsA (BCE_1625): ribosomal protein S1 [K02945]
- rpsB (BCE_3868): ribosomal protein S2 [K02967]
- rpsC (BCE_0116): ribosomal protein S3 [K02982]
- rpsD (BCE_4793): ribosomal protein S4 [K02986]
- rpsE (BCE_0127): ribosomal protein S5 [K02988]
- rpsF (BCE_5625): ribosomal protein S6 [K02990]
- rpsG (BCE_0106): ribosomal protein S7 [K02992]
- rpsH (BCE_0124): ribosomal protein S8 [K02994]
- rpsI (BCE_0144): ribosomal protein S9 [K02996]
- rpsJ (BCE_0109): ribosomal protein S10 [K02946]
- rpsK (BCE_0136): ribosomal protein S11 [K02948]
- rpsL (BCE_0105): ribosomal protein S12 [K02950]
- rpsM (BCE_0135): ribosomal protein S13 [K02952]
- rpsN (BCE_0123): ribosomal protein S14 [K02954]
- rpsO (BCE_3846): ribosomal protein S15 [K02956]
- rpsP (BCE_3886): ribosomal protein S16 [K02959]
- rpsQ (BCE_0119): ribosomal protein S17 [K02961]
- rpsR (BCE_5623): ribosomal protein S18 [K02963]
- rpsS (BCE_0114): ribosomal protein S19 [K02965]
- rpsT (BCE_4403): ribosomal protein S20 [K02968]
- rpsU (BCE_4390): ribosomal protein S21 [K02970]
- rplA (BCE_0098): ribosomal protein L1 [K02863]
- rplB (BCE_0113): ribosomal protein L2 [K02886]
- rplC (BCE_0110): ribosomal protein L3 [K02906]
- rplD (BCE_0111): ribosomal protein L4 [K02926]
- rplE (BCE_0122): ribosomal protein L5 [K02931]
- rplF (BCE_0125): ribosomal protein L6 [K02933]
- rplL (BCE_0100): ribosomal protein L7/L12 [K02935]
- rplI (BCE_5620): ribosomal protein L9 [K02939]
- rplJ (BCE_0099): ribosomal protein L10 [K02864]
- rplK (BCE_0097): ribosomal protein L11 [K02867]
- rplM (BCE_0143): ribosomal protein L13 [K02871]
- rplN (BCE_0120): ribosomal protein L14 [K02874]
- rplO (BCE_0129): ribosomal protein L15 [K02876]
- rplP (BCE_0117): ribosomal protein L16 [K02878]
- rplQ (BCE_0138): ribosomal protein L17 [K02879]
- rplR (BCE_0126): ribosomal protein L18 [K02881]
- rplS (BCE_3882): ribosomal protein L19 [K02884]
- rplT (BCE_4704): ribosomal protein L20 [K02887]
- rplU (BCE_4536): ribosomal protein L21 [K02888]
- rplV (BCE_0115): ribosomal protein L22 [K02890]
- rplW (BCE_0112): ribosomal protein L23 [K02892]
- rplX (BCE_0121): ribosomal protein L24 [K02895]
- rpmA (BCE_4534): ribosomal protein L27 [K02899]
- rpmB (BCE_3900): ribosomal protein L28 [K02902]
- rpmC (BCE_0118): ribosomal protein L29 [K02904]
- rpmD (BCE_0128): ribosomal protein L30 [K02907]
- rpmE (BCE_5458): ribosomal protein L31 [K02909]
- rpmF (BCE_3969): ribosomal protein L32 [K02911]
- rpmG (BCE_4346): ribosomal protein L33 [K02913]
- rpmG (BCE_0094): ribosomal protein L33 [K02913]
- rpmG (BCE_4424): ribosomal protein L33 [K02913]
- rpmH (BCE_5639): ribosomal protein L34 [K02914]
- rpmI (BCE_4705): ribosomal protein L35 [K02916]
- rpmJ (BCE_0134): ribosomal protein L36 [K02919]
- BCE_0104: ribosomal protein L7A family [K07590]
- BCE_5738: 16S ribosomal RNA [K01977]
- BCE_5741: 16S ribosomal RNA [K01977]
- BCE_5744: 16S ribosomal RNA [K01977]
- BCE_5747: 16S ribosomal RNA [K01977]
- BCE_5750: 16S ribosomal RNA [K01977]
- BCE_5753: 16S ribosomal RNA [K01977]
- BCE_5756: 16S ribosomal RNA [K01977]
- BCE_5759: 16S ribosomal RNA [K01977]
- BCE_5762: 16S ribosomal RNA [K01977]
- BCE_5765: 16S ribosomal RNA [K01977]
- BCE_5768: 16S ribosomal RNA [K01977]
- BCE_5773: 5S ribosomal RNA [K01977]
- BCE_5739: 23S ribosomal RNA [K01980]
- BCE_5742: 23S ribosomal RNA [K01980]
- BCE_5745: 23S ribosomal RNA [K01980]
- BCE_5748: 23S ribosomal RNA [K01980]
- BCE_5751: 23S ribosomal RNA [K01980]
- BCE_5754: 23S ribosomal RNA [K01980]
- BCE_5757: 23S ribosomal RNA [K01980]
- BCE_5760: 23S ribosomal RNA [K01980]
- BCE_5763: 23S ribosomal RNA [K01980]
- BCE_5766: 23S ribosomal RNA [K01980]
- BCE_5769: 23S ribosomal RNA [K01980]
- BCE_5772: 23S ribosomal RNA [K01980]
- BCE_5740: 5S ribosomal RNA [K01985]
- BCE_5743: 5S ribosomal RNA [K01985]
- BCE_5746: 5S ribosomal RNA [K01985]
- BCE_5749: 5S ribosomal RNA [K01985]
- BCE_5752: 5S ribosomal RNA [K01985]
- BCE_5755: 5S ribosomal RNA [K01985]
- BCE_5758: 5S ribosomal RNA [K01985]
- BCE_5761: 5S ribosomal RNA [K01985]
- BCE_5764: 5S ribosomal RNA [K01985]
- BCE_5767: 5S ribosomal RNA [K01985]
- BCE_5770: 5S ribosomal RNA [K01985]
- BCE_5771: 16S ribosomal RNA [K01985]
